# Cardiolipin Biosynthesis CL(14:0/a-17:0/i-22:0/23:0) (SMP0202895, PW204588)

Organism: Homo sapiens
Category: Metabolite Pathway / Metabolic

## Description
Cardiolipin (CL) is an important component of the inner mitochondrial membrane where it constitutes about 20% of the total lipid composition. It is essential for the optimal function of numerous enzymes that are involved in mitochondrial energy metabolism (Wikipedia). Cardiolipin biosynthesis occurs mainly in the mitochondria, but there also exists an alternative synthesis route for CDP-diacylglycerol that takes place in the endoplasmic reticulum. This second route may supplement this pathway. All membrane-localized enzymes are coloured dark green in the image. First, dihydroxyacetone phosphate (or glycerone phosphate) from glycolysis is used by the cytosolic enzyme glycerol-3-phosphate dehydrogenase [NAD(+)] to synthesize sn-glycerol 3-phosphate. Second, the mitochondrial outer membrane enzyme glycerol-3-phosphate acyltransferase esterifies an acyl-group to the sn-1 position of sn-glycerol 3-phosphate to form 1-acyl-sn-glycerol 3-phosphate (lysophosphatidic acid or LPA). Third, the enzyme 1-acyl-sn-glycerol-3-phosphate acyltransferase converts LPA into phosphatidic acid (PA or 1,2-diacyl-sn-glycerol 3-phosphate) by esterifying an acyl-group to the sn-2 position of the glycerol backbone. PA is then transferred to the inner mitochondrial membrane to continue cardiolipin synthesis. Fourth, magnesium-dependent phosphatidate cytidylyltransferase catalyzes the conversion of PA into CDP-diacylglycerol. Fifth, CDP-diacylglycerol--glycerol-3-phosphate 3-phosphatidyltransferase synthesizes phosphatidylglycerophosphate (PGP). Sixth, phosphatidylglycerophosphatase and protein-tyrosine phosphatase dephosphorylates PGP to form phosphatidylglycerol (PG). Last, cardiolipin synthase catalyzes the synthesis of cardiolipin by transferring a phosphatidyl group from a second CDP-diacylglycerol to PG. It requires a divalent metal cation cofactor.

## References
PMID 16678169, PMID 21173190, PMID 22409430, PMID 16460752, PMID 24549054, PMID 7772607, PMID 14702039, PMID 17974005